One subsystem of 2702.474 (emmamglass/bacterialvaginosis_interactions), a genome-scale metabolic model of Gardnerella vaginalis: 5 reactions and 7 genes.
The model file names no subsystems; reactions are grouped by the subsystem or pathway that their identifiers have in BiGG, VMH, KEGG or MetaCyc, so a group may be only a fragment of its pathway.
Gene identifiers with a prefix, such as gom:D7316_01316, appear to be sequence matches in KEGG and can belong to other species.

1. Sn-Glycerol-3-Phosphate Phosphohydrolase, EC 3.1.3.21
   Glycerol-3-phosphate + H2O -> Glycerol + Phosphate  (cytosol)
   Genes: gom:D7316_01316 or gva:HMPREF0424_0678

2. Phosphatidylglycerol:Membrane-Derived-Oligosaccharide-D-Glucose Glycerophosphotransferase, EC 2.7.8.20
   Diglucosyl-diacylglycerol + Phosphatidylglycerol <-> Glycerophosphoglycoglycerolipid + 1,2-Diacyl-sn-glycerol  (cytosol)
   Genes: ctet:BN906_02139

3. ATP:1,2-diacylglycerol 3-phosphotransferase, EC 2.7.1.107
   1,2-Diacyl-sn-glycerol + ATP <-> 1,2-diacyl-sn-glycerol 3-phosphate + ADP + H+  (cytosol)
   Genes: bado:BBMN23_0398 or apr:Apre_0330

4. Acyl-Coa:1,2-Diacyl-Sn-Glycerol O-Acyltransferase, EC 2.3.1.20
   Triglyceride + CoA <-> Acyl-CoA + 1,2-Diacyl-sn-glycerol  (cytosol)
   Genes: cdo:CDOO_12615

5. UDPglucose:1,2-diacylglycerol 3-D-glucosyltransferase, EC 2.4.1.157, 2.4.1.336
   UDP-glucose + 1,2-Diacyl-sn-glycerol <-> Glcbeta1->3acyl2Gro + UDP  (cytosol)
   Genes: gvg:HMPREF0421_20434

Genes: gom:D7316_01316, gva:HMPREF0424_0678, bado:BBMN23_0398, apr:Apre_0330, ctet:BN906_02139, cdo:CDOO_12615, gvg:HMPREF0421_20434

Subsystem: Glycerolipid metabolism